Cardiolipin Biosynthesis CL(14:1(9Z)/14:1(9Z)/18:2(9Z,12Z)/20:0) (SMP0097064, PW098087)

Organism: Drosophila melanogaster
Category: Metabolic

Description:
Cardiolipin (CL) is an important component of the inner mitochondrial membrane where it constitutes about 20% of the total lipid composition. It is essential for the optimal function of numerous enzymes that are involved in mitochondrial energy metabolism (Wikipedia). Cardiolipin biosynthesis occurs mainly in the mitochondria, but there also exists an alternative synthesis route for CDP-diacylglycerol that takes place in the endoplasmic reticulum. This second route may supplement this pathway. All membrane-localized enzymes are coloured dark green in the image. First, dihydroxyacetone phosphate (or glycerone phosphate) from glycolysis is used by the cytosolic enzyme glycerol-3-phosphate dehydrogenase [NAD(+)] to synthesize sn-glycerol 3-phosphate. Second, the mitochondrial outer membrane enzyme glycerol-3-phosphate acyltransferase esterifies an acyl-group to the sn-1 position of sn-glycerol 3-phosphate to form 1-acyl-sn-glycerol 3-phosphate (lysophosphatidic acid or LPA). Third, the enzyme 1-acyl-sn-glycerol-3-phosphate acyltransferase converts LPA into phosphatidic acid (PA or 1,2-diacyl-sn-glycerol 3-phosphate) by esterifying an acyl-group to the sn-2 position of the glycerol backbone. PA is then transferred to the inner mitochondrial membrane to continue cardiolipin synthesis. Fourth, magnesium-dependent phosphatidate cytidylyltransferase catalyzes the conversion of PA into CDP-diacylglycerol. Fifth, CDP-diacylglycerol--glycerol-3-phosphate 3-phosphatidyltransferase synthesizes phosphatidylglycerophosphate (PGP). Sixth, phosphatidylglycerophosphatase and protein-tyrosine phosphatase dephosphorylates PGP to form phosphatidylglycerol (PG). Last, cardiolipin synthase catalyzes the synthesis of cardiolipin by transferring a phosphatidyl group from a second CDP-diacylglycerol to PG. It requires a divalent metal cation cofactor.

Proteins:
Phosphatidate cytidylyltransferase (CdsA-RA, B6IDT4); BcDNA.GH07066 (mino, Q9Y137); 1-acyl-sn-glycerol-3-phosphate acyltransferase (Agpat1, Q9VYJ4); Glycerol-3-phosphate dehydrogenase [NAD(+)], cytoplasmic (Gpdh, Q9VML0); CDP-diacylglycerol--glycerol-3-phosphate 3-phosphatidyltransferase (PL D, Q9VE36); Phosphatidylglycerophosphatase and protein-tyrosine phosphatase 1 (PTPMT1, Q9VCI6); Probable cardiolipin synthase (CMP-forming) (CLS, Q9VBN4)

Metabolites:
CDP-DG(14:1(9Z)/14:1(9Z)); CDP-DG(18:2(9Z,12Z)/20:0); CL(14:1(9Z)/14:1(9Z)/18:2(9Z,12Z)/20:0); Coenzyme A; Cytidine monophosphate; Cytidine triphosphate; Dihydroxyacetone phosphate; Glycerol 3-phosphate; Hydrogen Ion; LPA(14:1(9Z)/0:0); Myristoleoyl-CoA; NAD; NADH; PA(14:1(9Z)/14:1(9Z)); PG(14:1(9Z)/14:1(9Z)); PGP(14:1(9Z)/14:1(9Z)); Phosphate; Pyrophosphate; Water

Reactions:
1. NADH + Dihydroxyacetone phosphate + Hydrogen Ion => NAD + Glycerol 3-phosphate; catalysed by Glycerol-3-phosphate dehydrogenase [NAD(+)], cytoplasmic (Gpdh)
2. Myristoleoyl-CoA + Glycerol 3-phosphate => Coenzyme A + LPA(14:1(9Z)/0:0); catalysed by BcDNA.GH07066 (mino)
3. Myristoleoyl-CoA + LPA(14:1(9Z)/0:0) => Coenzyme A + PA(14:1(9Z)/14:1(9Z)); catalysed by 1-acyl-sn-glycerol-3-phosphate acyltransferase (Agpat1)
4. Transport: PA(14:1(9Z)/14:1(9Z)) [Mitochondrial Outer Membrane] => PA(14:1(9Z)/14:1(9Z)) [Mitochondrial Inner Membrane]
5. Cytidine triphosphate + PA(14:1(9Z)/14:1(9Z)) => CDP-DG(14:1(9Z)/14:1(9Z)) + Pyrophosphate; catalysed by Phosphatidate cytidylyltransferase (CdsA-RA); EC 2.7.7.41
6. CDP-DG(14:1(9Z)/14:1(9Z)) + Glycerol 3-phosphate => Cytidine monophosphate + PGP(14:1(9Z)/14:1(9Z)); catalysed by CDP-diacylglycerol--glycerol-3-phosphate 3-phosphatidyltransferase (PL D); EC 2.7.8.5
7. Water + PGP(14:1(9Z)/14:1(9Z)) => PG(14:1(9Z)/14:1(9Z)) + Phosphate; catalysed by Phosphatidylglycerophosphatase and protein-tyrosine phosphatase 1 (PTPMT1)
8. CDP-DG(18:2(9Z,12Z)/20:0) + PG(14:1(9Z)/14:1(9Z)) => Cytidine monophosphate + CL(14:1(9Z)/14:1(9Z)/18:2(9Z,12Z)/20:0); catalysed by Probable cardiolipin synthase (CMP-forming) (CLS)

Linked pathways:
Glycolysis via Dihydroxyacetone phosphate